One subsystem of Alcanivorax-pacificus (paromita98/RECONSTRUCTION-OF-GENOME-SCALE-METABOLIC-MODEL), a genome-scale metabolic model of Isoalcanivorax pacificus: 33 reactions.

1. Butanoate:CoA ligase (AMP-forming), EC 6.2.1.3
   ATP + CoA + Butyrate -> PPi + H+ + AMP + Butyryl-CoA  (cytosol)

2. Palmitate:CoA ligase (AMP-forming), EC 6.2.1.3
   ATP + CoA + Palmitate -> PPi + H+ + AMP + Palmitoyl-CoA  (cytosol)

3. FACOAL140(ISO), EC 6.2.1.3
   ATP + CoA + fa1 -> PPi + AMP + fa1coa  (cytosol)

4. FACOAL150(anteiso), EC 6.2.1.3
   ATP + CoA + fa4 -> PPi + AMP + fa4coa  (cytosol)

5. FACOAL150(ISO), EC 6.2.1.3
   ATP + CoA + fa3 -> PPi + AMP + fa3coa  (cytosol)

6. FACOAL160(ISO), EC 6.2.1.3
   ATP + CoA + fa6 -> PPi + AMP + fa6coa  (cytosol)

7. FACOAL170(anteiso), EC 6.2.1.3
   ATP + CoA + fa12 -> PPi + AMP + fa12coa  (cytosol)

8. FACOAL170(ISO), EC 6.2.1.3
   ATP + CoA + fa11 -> PPi + AMP + fa11coa  (cytosol)

9. acyl-coenzyme A ligase, EC 6.2.1.3
   ATP + CoA + Myristic acid -> PPi + H+ + AMP + Myristoyl-CoA  (cytosol)

10. fatty-acid-CoA ligase (decanoate transport via vectoral Co-A coupling), EC 6.2.1.3
   ATP [cytosol] + CoA [cytosol] + H+ [extracellular space] + Decanoate [extracellular space] -> PPi [cytosol] + 2 H+ [cytosol] + AMP [cytosol] + Decanoyl-CoA [cytosol]

11. fatty-acid-CoA ligase (dodecanoate transport via vectoral Co-A coupling), EC 6.2.1.3
   ATP [cytosol] + CoA [cytosol] + H+ [extracellular space] + ddca [extracellular space] -> PPi [cytosol] + 2 H+ [cytosol] + AMP [cytosol] + Lauroyl-CoA [cytosol]

12. fatty-acid-CoA ligase (tetradecanoate transport via vectoral Co-A coupling), EC 6.2.1.3
   ATP [cytosol] + CoA [cytosol] + H+ [extracellular space] + Myristic acid [extracellular space] -> PPi [cytosol] + 2 H+ [cytosol] + AMP [cytosol] + Myristoyl-CoA [cytosol]

13. fatty-acid-CoA ligase (tetradecenoate transport via vectoral Co-A coupling), EC 6.2.1.3
   ATP [cytosol] + CoA [cytosol] + H+ [extracellular space] + tetradecenoate [extracellular space] -> PPi [cytosol] + H+ [cytosol] + AMP [cytosol] + Tetradecenoyl-CoA [cytosol]

14. fatty-acid-CoA ligase (hexadecanoate transport via vectoral Co-A coupling), EC 6.2.1.3
   ATP [cytosol] + CoA [cytosol] + H+ [extracellular space] + Palmitate [extracellular space] -> PPi [cytosol] + 2 H+ [cytosol] + AMP [cytosol] + Palmitoyl-CoA [cytosol]

15. fatty-acid-CoA ligase (hexadecenoate transport via vectoral Co-A coupling), EC 6.2.1.3
   ATP [cytosol] + CoA [cytosol] + H+ [extracellular space] + hexadecenoate [extracellular space] -> PPi [cytosol] + H+ [cytosol] + AMP [cytosol] + Hexadecenoyl-CoA [cytosol]

16. fatty-acid-CoA ligase (octadecanoate transport via vectoral Co-A coupling), EC 6.2.1.3
   ATP [cytosol] + CoA [cytosol] + H+ [extracellular space] + ocdca [extracellular space] -> PPi [cytosol] + 2 H+ [cytosol] + AMP [cytosol] + strcoa [cytosol]

17. fatty-acid-CoA ligase (octadecenoate transport via vectoral Co-A coupling), EC 6.2.1.3
   ATP [cytosol] + CoA [cytosol] + H+ [extracellular space] + octadecenoate [extracellular space] -> PPi [cytosol] + H+ [cytosol] + AMP [cytosol] + Octadecenoyl-CoA [cytosol]

18. fatty-acid-CoA ligase (hexanoate transport via vectoral Co-A coupling), EC 6.2.1.3
   ATP [cytosol] + CoA [cytosol] + H+ [extracellular space] + Hexanoate [extracellular space] -> PPi [cytosol] + 2 H+ [cytosol] + AMP [cytosol] + Hexanoyl-CoA [cytosol]

19. fatty-acid-CoA ligase (octanoate transport via vectoral Co-A coupling), EC 6.2.1.3
   ATP [cytosol] + CoA [cytosol] + H+ [extracellular space] + octanoate [extracellular space] -> PPi [cytosol] + 2 H+ [cytosol] + AMP [cytosol] + Octanoyl-CoA [cytosol]

20. octanoyl-CoA ligase, EC 6.2.1.3
   ATP + CoA + octanoate -> PPi + H+ + AMP + Octanoyl-CoA  (cytosol)

21. fatty-acid--CoA ligase (octadecynoate), EC 6.2.1.3
   ATP + CoA + octadecynoate -> PPi + AMP + Octadecynoyl-CoA  (cytosol)

22. acyl-coenzyme A ligase, EC 6.2.1.3
   ATP + CoA + ocdca -> PPi + H+ + AMP + strcoa  (cytosol)

23. acyl-coenzyme A ligase, EC 6.2.1.3
   ATP + CoA + ddca -> PPi + H+ + AMP + Lauroyl-CoA  (cytosol)

24. fatty-acid--CoA ligase (decanoate), peroxisomal, EC 6.2.1.3
   ATP + CoA + Decanoate -> PPi + H+ + AMP + Decanoyl-CoA  (cytosol)

25. fatty-acid--CoA ligase (Iso-C16:1), EC 6.2.1.3
   ATP + CoA + Fatty acid (Iso-C16:1) <-> PPi + H+ + AMP + Iso-C16:1 CoA  (cytosol)

26. fatty-acid--CoA ligase (anteiso-C17:1), EC 6.2.1.3
   ATP + CoA + Fatty acid (Anteiso-C17:1) <-> PPi + H+ + AMP + Anteiso-C17:1 CoA  (cytosol)

27. fatty-acid--CoA ligase (Iso-C17:1), EC 6.2.1.3
   ATP + CoA + Fatty acid (Iso-C17:1) <-> PPi + H+ + AMP + Iso-C17:1 CoA  (cytosol)

28. fatty-acid--CoA ligase (Iso-C14:0), EC 6.2.1.3
   ATP + CoA + fa1 -> PPi + AMP + Iso-C14:0 CoA  (cytosol)

29. fatty-acid--CoA ligase (anteiso-C15:0), EC 6.2.1.3
   ATP + CoA + fa4 -> PPi + AMP + Anteiso-C15:0 CoA  (cytosol)

30. fatty-acid--CoA ligase (Iso-C15:0), EC 6.2.1.3
   ATP + CoA + fa3 -> PPi + AMP + Iso-C15:0 CoA  (cytosol)

31. fatty-acid--CoA ligase (Iso-C16:0), EC 6.2.1.3
   ATP + CoA + fa6 -> PPi + AMP + Iso-C16:0 CoA  (cytosol)

32. fatty-acid--CoA ligase (Iso-C17:0), EC 6.2.1.3
   ATP + CoA + fa11 -> PPi + AMP + Iso-C17:0 CoA  (cytosol)

33. acyl coa transferase (c18:1(c9)), EC 6.2.1.3
   ATP + CoA + Oleate -> PPi + H+ + AMP + cis-octadec-9-enoyl-coa  (cytosol)

Subsystem: linoleate biosynthesis II (animals)